# Gluconeogenesis from L-Malic Acid (SMP0398652)

Organism: Parabacteroides sp. 2_1_7
Category: Metabolite Pathway / Metabolic
Propagated by homology from SMP0000839

## Summary
Gluconeogenesis from L-malic acid starts from the introduction of L-malic acid into cytoplasm either through a C4 dicarboxylate / orotate:H+ symporter or a dicarboxylate transporter (succinic acid antiporter). L-malic acid is then metabolized through 3 possible ways: NAD driven malate dehydrogenase resulting in oxalacetic acid, NADP driven malate dehydrogenase B resulting pyruvic acid or malate dehydrogenase, NAD-requiring resulting in pyruvic acid. Oxalacetic acid is processed by phosphoenolpyruvate carboxykinase (ATP driven) while pyruvic acid is processed by phosphoenolpyruvate synthetase resulting in phosphoenolpyruvic acid. This compound is dehydrated by enolase resulting in an 2-phosphoglyceric acid which is then isomerized by 2,3-bisphosphoglycerate-independent phosphoglycerate mutase resulting in a 3-phosphoglyceric acid which is phosphorylated by an ATP driven phosphoglycerate kinase resulting in a glyceric acid 1,3-biphosphate. This compound undergoes an NADH driven glyceraldehyde 3-phosphate dehydrogenase reaction resulting in a D-Glyceraldehyde 3-phosphate which is first isomerized into dihydroxyacetone phosphate through an triosephosphate isomerase. D-glyceraldehyde 3-phosphate and Dihydroxyacetone phosphate react through a fructose biphosphate aldolase protein complex resulting in a fructose 1,6-biphosphate. Fructose 1,6-biphosphateis is metabolized by a fructose-1,6-bisphosphatase resulting in a Beta-D-fructofuranose 6-phosphate which is then isomerized into a Beta-D-glucose 6-phosphate through a glucose-6-phosphate isomerase.